# Polyketide sugar unit biosynthesis - Bordetella genomosp. 13
KEGG pathway bgm00523
Organism: Bordetella genomosp. 13 (Prokaryotes > Bacteria > Betaproteobacteria > Bordetella)
Projected from a reference pathway through KEGG orthologs, so not all of it need apply to this organism.
Class: Metabolism > Metabolism of terpenoids and polyketides

dTDP-L-Rha biosynthesis, Glc-1P => dTDP-L-Rha (module M00793, complete in this genome):
1. D-Glucose 1-phosphate => dTDP-glucose. dTTP + D-Glucose 1-phosphate <=> Diphosphate + dTDP-glucose (R02328, EC 2.7.7.24). Catalysed by glucose-1-phosphate thymidylyltransferase: CAL15_08055.
2. dTDP-glucose => dTDP-4-oxo-6-deoxy-D-glucose. dTDP-glucose <=> dTDP-4-oxo-6-deoxy-D-glucose + H2O (R06513, EC 4.2.1.46). Catalysed by dTDP-glucose 4,6-dehydratase: CAL15_22860.
3. dTDP-4-oxo-6-deoxy-D-glucose <=> dTDP-4-dehydro-beta-L-rhamnose (R06514, EC 5.1.3.13). Catalysed by dTDP-4-dehydrorhamnose 3,5-epimerase: CAL15_22875.
4. dTDP-4-dehydro-beta-L-rhamnose => dTDP-L-rhamnose. dTDP-L-rhamnose + NADP+ <=> dTDP-4-dehydro-beta-L-rhamnose + NADPH + H+ (R02777, EC 1.1.1.133). Catalysed by dTDP-4-dehydrorhamnose reductase: CAL15_22865.

Compounds on the reference map, across all species:
D-Glucose 1-phosphate; dTDP-4-dehydro-beta-L-rhamnose; dTDP-glucose; dTDP-6-deoxy-beta-L-talose; dTDP-L-rhamnose; dTDP-4-amino-4,6-dideoxy-D-glucose; dTDP-D-glucuronate; dTDP-3,4-dioxo-2,6-dideoxy-D-glucose; dTDP-D-fucose; dTDP-4-dimethylamino-4,6-dideoxy-5-C-methyl-D-allose; dTDP-4-oxo-5-C-methyl-L-rhamnose; dTDP-4-amino-4,6-dideoxy-5-C-methyl-D-allose; dTDP-4-oxo-6-deoxy-D-glucose; dTDP-3-oxo-6-deoxy-D-glucose; dTDP-3-oxo-4,6-dideoxy-D-glucose; dTDP-3-amino-3,4,6-trideoxy-D-glucose; dTDP-D-desosamine; dTDP-6-deoxy-D-allose; dTDP-3-methyl-4-oxo-2,6-dideoxy-L-allose; dTDP-L-mycarose; Maltol; dTDP-L-megosamine; dTDP-L-olivose; dTDP-L-oleandrose; dTDP-4-oxo-2,6-dideoxy-D-glucose; dTDP-3-amino-3,6-dideoxy-D-glucose; dTDP-4-oxo-6-deoxy-D-allose; dTDP-4-oxo-2,6-dideoxy-L-mannose; dTDP-4-oxo-2,6-dideoxy-D-allose; dTDP-D-mycaminose; dTDP-3-amino-2,3,6-trideoxy-4-keto-D-glucose; dTDP-5-dimethyl-L-lyxose; dTDP-3-oxo-2,6-dideoxy-D-glucose; dTDP-2,6-dideoxy-D-kanosamine; dTDP-D-angolosamine; dTDP-4-oxo-2,3,6-trideoxy-D-glucose; dTDP-4-amino-2,3,4,6-tetradeoxy-D-glucose; dTDP-D-forosamine; dTDP-3-methyl-4-oxo-2,6-dideoxy-D-glucose; dTDP-3-amino-3,6-dideoxy-alpha-D-galactopyranose; dTDP-3-dimethylamino-3,6-dideoxy-alpha-D-galactopyranose; dTDP-3-dehydro-6-deoxy-alpha-D-galactopyranose; dTDP-3-acetamido-3,6-dideoxy-alpha-D-galactopyranose; dTDP-alpha-D-fucofuranose; dTDP-3-O-methyl-4-oxo-2,6-dideoxy-L-mannose; dTDP-3-N,N-dimethylamino-2,3,6-trideoxy-4-keto-D-glucose; dTDP-3-N,N-dimethylamino-4-oxo-2,3,6-trideoxy-L-allose; dTDP-4-hydroxyamino-4,6-dideoxy-alpha-D-glucose; dTDP-4-deoxy-4-thio-alpha-D-digitoxose; dTDP-3-O-methyl-beta-L-rhamnose; dTDP-4-oxo-alpha-D-xylose; dTDP-4-oxo-2-deoxy-alpha-D-pentos-2-ene; dTDP-4-oxo-2-deoxy-beta-L-xylose; dTDP-4-amino-2,4-dideoxy-beta-L-xylose; dTDP-4-methylamino-2,4-dideoxy-beta-L-xylose; dTDP-4-ethylamino-3-O-methyl-2,4-dideoxy-L-threo-pentopyranose; dTDP-3-methyl-4-oxo-alpha-D-ribopyranose; dTDP-madurosamine

Modules complete in this genome:
  dTDP-L-Rha biosynthesis, Glc-1P => dTDP-L-Rha (M00793)

Related pathways:
  Novobiocin biosynthesis; Amino sugar and nucleotide sugar metabolism; Streptomycin biosynthesis
